Pathway: Benzoate degradation - Providencia stuartii BE2467
KEGG pathway psta00362
Organism: Providencia stuartii BE2467 (Prokaryotes > Bacteria > Enterobacteria > Providencia)
Projected from a reference pathway through KEGG orthologs, so not all of it need apply to this organism.
Only part of this genome's gene assignments is listed here.
Class: Metabolism > Xenobiotics biodegradation and metabolism

Reactions
  Cyclohexane-1-carboxylate => trans-4-Hydroxycyclohexanecarboxylate. Cyclohexane-1-carboxylate + 2 Reduced ferredoxin + Oxygen + 2 H+ <=> trans-4-Hydroxycyclohexanecarboxylate + 2 Oxidized ferredoxin + H2O (R13327, EC 1.14.15.40). Catalysed by 3-phenylpropionate/trans-cinnamate dioxygenase ferredoxin reductase component: BGK56_01105.
  3-Oxoadipyl-CoA => Succinyl-CoA + Acetyl-CoA. Succinyl-CoA + Acetyl-CoA <=> CoA + 3-Oxoadipyl-CoA (R00829, EC 2.3.1.16). Catalysed by acetyl-CoA acyltransferase: BGK56_06000, fadA (BGK56_10800).
  3-Hydroxypimeloyl-CoA => 3-Oxopimeloyl-CoA. 3-Hydroxypimeloyl-CoA + NAD+ <=> 3-Oxopimeloyl-CoA + NADH + H+ (R05305, EC 1.1.1.35). Catalysed by 3-hydroxyacyl-CoA dehydrogenase / enoyl-CoA hydratase / 3-hydroxybutyryl-CoA epimerase: BGK56_05995; 3-hydroxyacyl-CoA dehydrogenase / enoyl-CoA hydratase / 3-hydroxybutyryl-CoA epimerase / enoyl-CoA isomerase: BGK56_10795.
  3-Oxopimeloyl-CoA => Glutaryl-CoA. 3-Oxopimeloyl-CoA + CoA <=> Glutaryl-CoA + Acetyl-CoA (R05586, EC 2.3.1.16). Catalysed by acetyl-CoA acyltransferase: BGK56_06000, fadA.
  Crotonoyl-CoA => (S)-3-Hydroxybutanoyl-CoA. (S)-3-Hydroxybutanoyl-CoA <=> Crotonoyl-CoA + H2O (R03026, EC 4.2.1.17). Catalysed by enoyl-CoA hydratase: BGK56_12375; 3-hydroxyacyl-CoA dehydrogenase / enoyl-CoA hydratase / 3-hydroxybutyryl-CoA epimerase: BGK56_05995; 3-hydroxyacyl-CoA dehydrogenase / enoyl-CoA hydratase / 3-hydroxybutyryl-CoA epimerase / enoyl-CoA isomerase: BGK56_10795.
  (S)-3-Hydroxybutanoyl-CoA => Acetoacetyl-CoA. (S)-3-Hydroxybutanoyl-CoA + NADP+ <=> Acetoacetyl-CoA + NADPH + H+ (R01976, EC 1.1.1.157). Catalysed by 3-hydroxybutyryl-CoA dehydrogenase: BGK56_12385.
  Acetoacetyl-CoA => Acetyl-CoA. 2 Acetyl-CoA <=> CoA + Acetoacetyl-CoA (R00238, EC 2.3.1.16). Catalysed by acetyl-CoA acyltransferase: BGK56_06000, fadA.
